One subsystem of GCA_029023785.1 (dienerlab/2026_strain_course), a genome-scale metabolic model of an organism or community that the file does not name: 41 reactions and 4 genes.

- ATP + D-Fructose -> H+ + ADP + D-fructose-6-phosphate in the cytosol. ATP:D-fructose 6-phosphotransferase (EC 2.7.1.1, 2.7.1.2), encoded by CP118955_1_915.
- ITP + D-Fructose -> H+ + IDP + D-fructose-6-phosphate in the cytosol. ITP:D-fructose 6-phosphotransferase (EC 2.7.1.1, 2.7.1.2), encoded by CP118955_1_915.
- D-Fructose + dATP -> H+ + D-fructose-6-phosphate + dADP in the cytosol. dATP:D-fructose 6-phosphotransferase (EC 2.7.1.1, 2.7.1.2), encoded by CP118955_1_915.
- ATP + D-Mannose -> H+ + ADP + D-mannose-6-phosphate in the cytosol. ATP:D-mannose 6-phosphotransferase (EC 2.7.1.1, 2.7.1.2), encoded by CP118955_1_915.
- ITP + D-Mannose -> H+ + IDP + D-mannose-6-phosphate in the cytosol. ITP:D-mannose 6-phosphotransferase (EC 2.7.1.1, 2.7.1.2), encoded by CP118955_1_915.
- dATP + D-Mannose -> H+ + D-mannose-6-phosphate + dADP in the cytosol. dATP:D-mannose 6-phosphotransferase (EC 2.7.1.1, 2.7.1.2), encoded by CP118955_1_915.
- ATP + GLUM -> H+ + ADP + D-Glucosamine phosphate in the cytosol. ATP:D-glucosamine 6-phosphotransferase (EC 2.7.1.1, 2.7.1.2), encoded by CP118955_1_915.
- ITP + GLUM -> H+ + IDP + D-Glucosamine phosphate in the cytosol. ITP:D-glucosamine 6-phosphotransferase (EC 2.7.1.1, 2.7.1.2), encoded by CP118955_1_915.
- dATP + GLUM -> H+ + D-Glucosamine phosphate + dADP in the cytosol. dATP:D-glucosamine 6-phosphotransferase (EC 2.7.1.1, 2.7.1.2), encoded by CP118955_1_915.
- Phosphate + TRHL -> D-Glucose + beta-D-Glucose 1-phosphate in the cytosol. alpha,alpha-Trehalose:orthophosphate beta-D-glucosyltransferase (EC 2.4.1.64), encoded by CP118955_1_2326 or CP118955_1_353.
- D-Glucose + ATP -> H+ + ADP + D-glucose-6-phosphate in the cytosol. ATP:D-glucose 6-phosphotransferase (EC 2.7.1.1, 2.7.1.2), encoded by CP118955_1_915.
- D-Glucose + ITP -> H+ + D-glucose-6-phosphate + IDP in the cytosol. ITP:D-glucose 6-phosphotransferase (EC 2.7.1.1, 2.7.1.2), encoded by CP118955_1_915.
- D-Glucose + dATP -> H+ + D-glucose-6-phosphate + dADP in the cytosol. dATP:D-glucose 6-phosphotransferase (EC 2.7.1.1, 2.7.1.2), encoded by CP118955_1_915.
- beta-D-Glucose 1-phosphate <-> beta-D-Glucose 6-phosphate in the cytosol. beta-D-Glucose 1-phosphate 1,6-phosphomutase (EC 5.4.2.6), encoded by CP118955_1_352.
- ATP + D-Hexose -> ADP + D-Hexose 6-phosphate in the cytosol. ATP:D-hexose 6-phosphotransferase (EC 2.7.1.1, 2.7.1.2), encoded by CP118955_1_915.
- ITP + D-Hexose -> IDP + D-Hexose 6-phosphate in the cytosol. ITP:D-hexose 6-phosphotransferase (EC 2.7.1.1, 2.7.1.2), encoded by CP118955_1_915.
- dATP + D-Hexose -> dADP + D-Hexose 6-phosphate in the cytosol. dATP:D-hexose 6-phosphotransferase (EC 2.7.1.1, 2.7.1.2), encoded by CP118955_1_915.
- ATP + Sorbitol -> H+ + ADP + Sorbitol 6-phosphate in the cytosol. ATP:D-hexose 6-phosphotransferase (EC 2.7.1.1, 2.7.1.2), encoded by CP118955_1_915.
- ITP + Sorbitol -> H+ + IDP + Sorbitol 6-phosphate in the cytosol. ITP:D-hexose 6-phosphotransferase (EC 2.7.1.1, 2.7.1.2), encoded by CP118955_1_915.
- dATP + Sorbitol -> H+ + dADP + Sorbitol 6-phosphate in the cytosol. dATP:D-hexose 6-phosphotransferase (EC 2.7.1.1, 2.7.1.2), encoded by CP118955_1_915.
- ATP + D-Fructose -> H+ + ADP + 6-O-phosphonato-beta-D-fructofuranose in the cytosol. ATP:D-fructose 6-phosphotransferase (EC 2.7.1.1, 2.7.1.2), encoded by CP118955_1_915.
- ITP + D-Fructose -> H+ + IDP + 6-O-phosphonato-beta-D-fructofuranose in the cytosol. ITP:D-fructose 6-phosphotransferase (EC 2.7.1.1, 2.7.1.2), encoded by CP118955_1_915.
- D-Fructose + dATP -> H+ + dADP + 6-O-phosphonato-beta-D-fructofuranose in the cytosol. dATP:D-fructose 6-phosphotransferase (EC 2.7.1.1, 2.7.1.2), encoded by CP118955_1_915.
- ATP + ALPHA-D-MANNOSE -> H+ + ADP + D-mannose-6-phosphate in the cytosol. ATP:D-mannose 6-phosphotransferase (EC 2.7.1.1, 2.7.1.2), encoded by CP118955_1_915.
- ATP + beta-D-Mannose -> H+ + ADP + D-mannose-6-phosphate in the cytosol. ATP:D-mannose 6-phosphotransferase (EC 2.7.1.1, 2.7.1.2), encoded by CP118955_1_915.
- ITP + ALPHA-D-MANNOSE -> H+ + IDP + D-mannose-6-phosphate in the cytosol. ITP:D-mannose 6-phosphotransferase (EC 2.7.1.1, 2.7.1.2), encoded by CP118955_1_915.
- ITP + beta-D-Mannose -> H+ + IDP + D-mannose-6-phosphate in the cytosol. ITP:D-mannose 6-phosphotransferase (EC 2.7.1.1, 2.7.1.2), encoded by CP118955_1_915.
- dATP + ALPHA-D-MANNOSE -> H+ + D-mannose-6-phosphate + dADP in the cytosol. dATP:D-mannose 6-phosphotransferase (EC 2.7.1.1, 2.7.1.2), encoded by CP118955_1_915.
- dATP + beta-D-Mannose -> H+ + D-mannose-6-phosphate + dADP in the cytosol. dATP:D-mannose 6-phosphotransferase (EC 2.7.1.1, 2.7.1.2), encoded by CP118955_1_915.
- ATP + beta-D-Glucosamine -> H+ + ADP + D-Glucosamine phosphate in the cytosol. ATP:D-glucosamine 6-phosphotransferase (EC 2.7.1.1, 2.7.1.2), encoded by CP118955_1_915.
- ITP + beta-D-Glucosamine -> H+ + IDP + D-Glucosamine phosphate in the cytosol. ITP:D-glucosamine 6-phosphotransferase (EC 2.7.1.1, 2.7.1.2), encoded by CP118955_1_915.
- dATP + beta-D-Glucosamine -> H+ + D-Glucosamine phosphate + dADP in the cytosol. dATP:D-glucosamine 6-phosphotransferase (EC 2.7.1.1, 2.7.1.2), encoded by CP118955_1_915.
- Phosphate + TRHL -> beta-D-Glucose + beta-D-Glucose 1-phosphate in the cytosol. alpha,alpha-Trehalose:orthophosphate beta-D-glucosyltransferase (EC 2.4.1.64), encoded by CP118955_1_2326 or CP118955_1_353.
- beta-D-Glucose + ATP -> H+ + ADP + beta-D-Glucose 6-phosphate in the cytosol. ATP:beta-D-glucose 6-phosphotransferase (EC 2.7.1.1, 2.7.1.2), encoded by CP118955_1_915.
- beta-D-Glucose + ITP -> H+ + IDP + beta-D-Glucose 6-phosphate in the cytosol. ITP:D-glucose 6-phosphotransferase (EC 2.7.1.1, 2.7.1.2), encoded by CP118955_1_915.
- beta-D-Glucose + dATP -> H+ + dADP + beta-D-Glucose 6-phosphate in the cytosol. dATP:D-glucose 6-phosphotransferase (EC 2.7.1.1, 2.7.1.2), encoded by CP118955_1_915.
- Phosphate + TRHL -> beta-D-Glucose 1-phosphate + ALPHA-D-GLUCOSE in the cytosol. alpha,alpha-Trehalose:orthophosphate beta-D-glucosyltransferase (EC 2.4.1.64), encoded by CP118955_1_2326 or CP118955_1_353.
- ITP + ALPHA-D-GLUCOSE -> H+ + IDP + 6-O-phosphonato-alpha-D-glucopyranose in the cytosol. ITP:D-glucose 6-phosphotransferase (EC 2.7.1.1, 2.7.1.2), encoded by CP118955_1_915.
- dATP + ALPHA-D-GLUCOSE -> H+ + dADP + 6-O-phosphonato-alpha-D-glucopyranose in the cytosol. dATP:D-glucose 6-phosphotransferase (EC 2.7.1.1, 2.7.1.2), encoded by CP118955_1_915.
- ATP + ALPHA-D-GLUCOSE -> H+ + ADP + 6-O-phosphonato-alpha-D-glucopyranose in the cytosol. ATP:alpha-D-glucose 6-phosphotransferase (EC 2.7.1.1, 2.7.1.2), encoded by CP118955_1_915.
- ATP + FRUCTOSE -> H+ + ADP + 6-O-phosphonato-beta-D-fructofuranose in the cytosol. ATP:D-fructose 6-phosphotransferase (EC 2.7.1.1, 2.7.1.2), encoded by CP118955_1_915.

Genes: CP118955_1_915, CP118955_1_2326, CP118955_1_353, CP118955_1_352

Subsystem: trehalose degradation IV